A KEGG organism pathway
Organism: Paraglaciecola psychrophila (Prokaryotes > Bacteria > other Gammaproteobacteria > Paraglaciecola) (part 8 of 8)
Genes are placed on KEGG's reference pathway by orthology. The organism may not use every step.

[Further reactions]
* 1-Aminocyclopropane-1-carboxylate <=> 2-Oxobutanoate. 1-Aminocyclopropane-1-carboxylate + H2O <=> 2-Oxobutanoate + Ammonia (R00997, EC 3.5.99.7). Catalysed by 1-aminocyclopropane-1-carboxylate deaminase: C427_0700.
* Phytic acid <=> D-myo-Inositol 1,2,4,5,6-pentakisphosphate. Phytic acid + H2O <=> D-myo-Inositol 1,2,4,5,6-pentakisphosphate + Orthophosphate (R03371, EC 3.1.3.8). Catalysed by 3-phytase: C427_4071.
* Lactosylceramide <=> Globotriaosylceramide. H2O + Globotriaosylceramide <=> D-Galactose + Lactosylceramide (R05961, EC 3.2.1.22). Catalysed by alpha-galactosidase: C427_0895.
* Phosphatidylglycerophosphate <=> Phosphatidylglycerol. Phosphatidylglycerophosphate + H2O <=> Phosphatidylglycerol + Orthophosphate (R02029, EC 3.1.3.27). Catalysed by phosphatidylglycerophosphatase A: C427_3873.
* Cardiolipin <=> Phosphatidylglycerol. 2 Phosphatidylglycerol <=> Cardiolipin + Glycerol (R07390, EC 2.7.8.-). Catalysed by cardiolipin synthase A/B: C427_2870.
* D-Glucose 6-phosphate <=> D-Glucose. ATP + D-Glucose <=> ADP + D-Glucose 6-phosphate (R00299, EC 2.7.1.2). Catalysed by glucokinase: C427_4551.
* D-Glucose 6-phosphate <=> D-Fructose 6-phosphate (R00771, EC 5.3.1.9). Catalysed by glucose-6-phosphate isomerase: pgi.
* D-Ornithine <=> 5-Amino-2-oxopentanoic acid. D-Ornithine + 2-Oxo acid <=> 5-Amino-2-oxopentanoic acid + D-Amino acid (R02459, EC 2.6.1.21). Catalysed by D-alanine transaminase: C427_2460.
* Lactosylceramide <=> Glucosylceramide. Lactosylceramide + H2O <=> Glucosylceramide + D-Galactose (R03355, EC 3.2.1.23). Catalysed by beta-galactosidase: lacZ, C427_1910.
* Glutathione <=> Cys-Gly. Glutathione + H2O <=> Cys-Gly + L-Glutamate (R00494, EC 3.4.19.13). Catalysed by gamma-glutamyltranspeptidase / glutathione hydrolase: C427_0429, C427_1217, ggt (C427_3498).
* Cys-Gly <=> Glycine + L-Cysteine. Cys-Gly + H2O <=> L-Cysteine + Glycine (R00899, EC 3.4.11.1, 3.4.11.2, 3.4.11.23). Catalysed by leucyl aminopeptidase: C427_0737; aminopeptidase N: C427_2925; PepB aminopeptidase: pepB (C427_0532).
* Glutathione <=> (5-L-Glutamyl)-L-amino acid. Glutathione + L-Amino acid <=> Cys-Gly + (5-L-Glutamyl)-L-amino acid (R01262, EC 2.3.2.2). Catalysed by gamma-glutamyltranspeptidase / glutathione hydrolase: C427_0429, C427_1217, ggt.
* Glutathione <=> R-S-Glutathione. RX + Glutathione <=> Halide + R-S-Glutathione (R03522, EC 2.5.1.18). Catalysed by glutathione S-transferase: C427_0511, C427_1171, C427_1335, C427_2601, C427_2602, C427_3097, C427_4685, C427_4800, C427_4922, C427_5139.
* R-S-Glutathione <=> R-S-Cysteinylglycine. R-S-Glutathione + H2O <=> R-S-Cysteinylglycine + L-Glutamate (R03916, EC 2.3.2.2). Catalysed by gamma-glutamyltranspeptidase / glutathione hydrolase: C427_0429, C427_1217, ggt.
* R-S-Cysteinylglycine <=> S-Substituted L-cysteine. R-S-Cysteinylglycine + H2O <=> S-Substituted L-cysteine + Glycine (R04951, EC 3.4.11.1, 3.4.11.2, 3.4.11.23). Catalysed by leucyl aminopeptidase: C427_0737; aminopeptidase N: C427_2925; PepB aminopeptidase: pepB.
* Glutathione disulfide <=> Glutathione. 2 Glutathione + NADP+ <=> Glutathione disulfide + NADPH + H+ (R00115, EC 1.8.1.7). Catalysed by glutathione reductase (NADPH): C427_0179.
* Glutathione disulfide <=> Glutathione. Hydrogen peroxide + 2 Glutathione <=> Glutathione disulfide + 2 H2O (R00274, EC 1.11.1.9). Catalysed by glutathione peroxidase: C427_2825, C427_3933.
* Glutathione disulfide <=> Glutathione. 2 Glutathione + ROOH <=> Glutathione disulfide + H2O + ROH (R12578, EC 1.11.1.27). Catalysed by glutathione-dependent peroxiredoxin: C427_1465.
* L-Fucose <=> L-Fucono-1,5-lactone. L-Fucose + NAD+ <=> L-Fucono-1,5-lactone + NADH + H+ (R08926, EC 1.1.1.122). Catalysed by D-threo-aldose 1-dehydrogenase: C427_2320, C427_2350.
* L-Fucono-1,5-lactone <=> L-Fuconate. L-Fucono-1,5-lactone + H2O <=> L-Fuconate (R10689, EC 3.1.1.120). Catalysed by L-fucono-1,5-lactonase: C427_2319.
* Nitroalkane <=> Nitrite. Ethylnitronate + Oxygen + Reduced FMN <=> Acetaldehyde + Nitrite + FMN + H2O (R00025, EC 1.13.12.16). Catalysed by nitronate monooxygenase: C427_0299, C427_2999.
* Peptide <=> L-Proline. Peptide + H2O <=> L-Proline + Peptide (R00135, EC 3.4.11.5). Catalysed by proline iminopeptidase: C427_0619, C427_0907, C427_5132.
* 4-Carboxy-4-hydroxy-2-oxoadipate <=> Oxaloacetate. 4-Carboxy-4-hydroxy-2-oxoadipate <=> Oxaloacetate + Pyruvate (R00350, EC 4.1.3.17). Catalysed by 4-hydroxy-4-methyl-2-oxoglutarate aldolase: C427_4869.
* 4-Hydroxy-2-oxoglutarate <=> Glyoxylate. 4-Hydroxy-2-oxoglutarate <=> Pyruvate + Glyoxylate (R00470, EC 4.1.3.42). Catalysed by 2-dehydro-3-deoxyphosphogluconate aldolase / (4S)-4-hydroxy-2-oxoglutarate aldolase: C427_4550.
* L-Asparagine <=> L-Aspartate. L-Asparagine + H2O <=> L-Aspartate + Ammonia (R00485, EC 3.5.1.1). Catalysed by L-asparaginase: ansA (C427_3541).
* L-Asparagine <=> L-Aspartate. ATP + L-Aspartate + L-Glutamine + H2O <=> AMP + Diphosphate + L-Asparagine + L-Glutamate (R00578, EC 6.3.5.4). Catalysed by asparagine synthase (glutamine-hydrolysing): C427_1715, C427_3322, C427_4179.
* ITP <=> IDP. ITP + H2O <=> IDP + Orthophosphate (R00719, EC 3.6.1.73). Catalysed by inosine/xanthosine triphosphatase: C427_0560.
* ITP <=> IMP. ITP + H2O <=> IMP + Diphosphate (R00720, EC 3.6.1.66). Catalysed by XTP/dITP diphosphohydrolase: C427_1549; nucleoside triphosphate diphosphatase: C427_0863.
* ITP <=> IDP. ATP + IDP <=> ADP + ITP (R00722, EC 2.7.4.6). Catalysed by nucleoside-diphosphate kinase: ndk.
* Ethanol <=> Acetaldehyde. Ethanol + NAD+ <=> Acetaldehyde + NADH + H+ (R00754, EC 1.1.1.1). Catalysed by S-(hydroxymethyl)glutathione dehydrogenase / alcohol dehydrogenase: C427_1938, C427_3955.
* D-Ribose <=> D-Ribose 5-phosphate. ATP + D-Ribose <=> ADP + D-Ribose 5-phosphate (R01051, EC 2.7.1.15). Catalysed by ribokinase: C427_0940.
* ADP-ribose <=> D-Ribose 5-phosphate. ADP-ribose + H2O <=> AMP + D-Ribose 5-phosphate (R01054, EC 3.6.1.13, 3.6.1.-). Catalysed by ADP-ribose diphosphatase: C427_0488; ADP compounds hydrolase: C427_5471.
* O-Acetyl-L-homoserine <=> L-Homocysteine. O-Acetyl-L-homoserine + Hydrogen sulfide <=> L-Homocysteine + Acetate (R01287, EC 2.5.1.49). Catalysed by O-acetylhomoserine (thiol)-lyase: C427_2457, C427_2713, C427_4826.
* 5-Methylcytosine <=> Thymine. 5-Methylcytosine + H2O <=> Thymine + Ammonia (R01411, EC 3.5.4.1). Catalysed by cytosine/creatinine deaminase: C427_0594.
* D-Xylose <=> D-Xylulose (R01432, EC 5.3.1.5). Catalysed by xylose isomerase: C427_2368, C427_4907.
* Cob(I)alamin <=> Cobamide coenzyme. ATP + Cob(I)alamin <=> Triphosphate + Cobamide coenzyme (R01492, EC 2.5.1.17). Catalysed by cob(I)alamin adenosyltransferase: C427_1086.
* Deoxycytidine <=> dCMP. dCMP + H2O <=> Deoxycytidine + Orthophosphate (R01664, EC 3.1.3.89). Catalysed by 5'-deoxynucleotidase: C427_2818.
* Pyridoxal <=> Pyridoxamine. Pyridoxamine + H2O + Oxygen <=> Pyridoxal + Ammonia + Hydrogen peroxide (R01710, EC 1.4.3.5). Catalysed by pyridoxamine 5'-phosphate oxidase: C427_3105, pdxH.
* Pyridoxal <=> Pyridoxine. Pyridoxine + Oxygen <=> Pyridoxal + Hydrogen peroxide (R01711, EC 1.4.3.5). Catalysed by pyridoxamine 5'-phosphate oxidase: C427_3105, pdxH.
* (R)-S-Lactoylglutathione <=> (R)-Lactate. (R)-S-Lactoylglutathione + H2O <=> Glutathione + (R)-Lactate (R01736, EC 3.1.2.6). Catalysed by hydroxyacylglutathione hydrolase: C427_2048.
* O-Acetyl-L-homoserine <=> L-Homoserine. Acetyl-CoA + L-Homoserine <=> CoA + O-Acetyl-L-homoserine (R01776, EC 2.3.1.31). Catalysed by homoserine O-acetyltransferase/O-succinyltransferase: C427_3169; homoserine O-succinyltransferase/O-acetyltransferase: C427_3641.
* Glutathionylspermidine <=> Spermidine + Glutathione. ATP + Glutathione + Spermidine <=> ADP + Orthophosphate + Glutathionylspermidine (R01917, EC 6.3.1.8). Catalysed by glutathionylspermidine amidase/synthetase: gsp (C427_5446).
* Glutathionylspermidine <=> Spermidine + Glutathione. Glutathionylspermidine + H2O <=> Glutathione + Spermidine (R01918, EC 3.5.1.78). Catalysed by glutathionylspermidine amidase/synthetase: gsp.
* D-Glucosamine <=> D-Glucosamine 6-phosphate. ATP + D-Glucosamine <=> ADP + D-Glucosamine 6-phosphate (R01961, EC 2.7.1.8). Catalysed by glucosamine kinase: C427_0352, C427_4330, C427_4379.
* O-Acetyl-L-homoserine <=> L-Homocysteine. O-Acetyl-L-homoserine + Thiosulfate + Thioredoxin + H+ <=> L-Homocysteine + Sulfite + Thioredoxin disulfide + Acetate (R02026). Catalysed by O-acetylhomoserine (thiol)-lyase: C427_2457, C427_2713, C427_4826.
* N-Methylhistamine <=> Methylimidazole acetaldehyde. N-Methylhistamine + H2O + Oxygen <=> Methylimidazole acetaldehyde + Ammonia + Hydrogen peroxide (R04674, EC 1.4.3.4). Catalysed by monoamine oxidase: C427_3115.
* Arachidonate <=> Phosphatidylcholine. Phosphatidylcholine + H2O <=> 1-Acyl-sn-glycero-3-phosphocholine + Arachidonate (R01317, EC 3.1.1.4). Catalysed by phospholipase A1/A2: C427_0773; TAG lipase / steryl ester hydrolase / phospholipase A2 / LPA acyltransferase: C427_1786.
* Nicotinamide D-ribonucleotide <=> NAD+. NAD+ + H2O <=> AMP + Nicotinamide D-ribonucleotide (R00103, EC 3.6.1.22, 3.6.1.9). Catalysed by NAD+ diphosphatase: C427_5269; nucleoside triphosphate diphosphatase: C427_0863.
* Nicotinamide D-ribonucleotide <=> NAD+. ATP + Nicotinamide D-ribonucleotide <=> Diphosphate + NAD+ (R00137, EC 2.7.7.18). Catalysed by nicotinate-nucleotide adenylyltransferase: C427_3476.
* Nicotinamide D-ribonucleotide <=> Nicotinate D-ribonucleotide. Nicotinamide D-ribonucleotide + H2O <=> Nicotinate D-ribonucleotide + Ammonia (R02322, EC 3.5.1.42). Catalysed by nicotinamide-nucleotide amidase: C427_1603.
* 2,4-Diketo-3-deoxy-L-fuconate <=> (S)-Lactate. 2,4-Diketo-3-deoxy-L-fuconate + H2O <=> (S)-Lactate + Pyruvate (R10691, EC 3.7.1.26). Catalysed by 2,4-didehydro-3-deoxy-L-rhamnonate hydrolase: C427_2354.
* Deoxycytidine <=> Deoxyuridine. Deoxycytidine + H2O <=> Deoxyuridine + Ammonia (R02485, EC 3.5.4.5). Catalysed by cytidine deaminase: C427_4789.
* Deoxyuridine <=> dUMP. ATP + Deoxyuridine <=> ADP + dUMP (R02099, EC 2.7.1.21). Catalysed by thymidine kinase: C427_4472.
* Deoxyuridine <=> dUMP. dUMP + H2O <=> Deoxyuridine + Orthophosphate (R02102, EC 3.1.3.89). Catalysed by 5'-deoxynucleotidase: C427_2818.
* (R)-S-Lactoylglutathione <=> Methylglyoxal. (R)-S-Lactoylglutathione <=> Glutathione + Methylglyoxal (R02530, EC 4.4.1.5). Catalysed by lactoylglutathione lyase: C427_1504, C427_1799, C427_3406.
* beta-D-Fructose 6-phosphate <=> alpha-D-Glucose 6-phosphate. alpha-D-Glucose 6-phosphate <=> beta-D-Fructose 6-phosphate (R02740, EC 5.3.1.9). Catalysed by glucose-6-phosphate isomerase: pgi.
* 2-Deoxy-D-ribose 5-phosphate <=> Deoxyribose. 2-Deoxy-D-ribose 5-phosphate + ADP <=> Deoxyribose + ATP (R02750, EC 2.7.1.15). Catalysed by ribokinase: C427_0940.
* 3-Oxoacyl-[acyl-carrier protein] <=> (3R)-3-Hydroxyacyl-[acyl-carrier protein]. (3R)-3-Hydroxyacyl-[acyl-carrier protein] + NADP+ <=> 3-Oxoacyl-[acyl-carrier protein] + NADPH + H+ (R02767, EC 1.1.1.100). Catalysed by 3-oxoacyl-[acyl-carrier protein] reductase: C427_0610, C427_2806, C427_3684, C427_3961, C427_4623.
* (3R)-3-Hydroxyacyl-[acyl-carrier protein] <=> trans-2,3-Dehydroacyl-[acyl-carrier protein]. (3R)-3-Hydroxyacyl-[acyl-carrier protein] <=> trans-2,3-Dehydroacyl-[acyl-carrier protein] + H2O (R10208, EC 4.2.1.59). Catalysed by 3-hydroxyacyl-[acyl-carrier protein] dehydratase / trans-2-decenoyl-[acyl-carrier protein] isomerase: C427_2916; 3-hydroxyacyl-[acyl-carrier-protein] dehydratase: fabZ.
* UDP-N-acetylmuramoyl-L-alanine <=> UDP-N-acetylmuramoyl-L-alanyl-D-glutamate. ATP + UDP-N-acetylmuramoyl-L-alanine + D-Glutamate <=> ADP + Orthophosphate + UDP-N-acetylmuramoyl-L-alanyl-D-glutamate (R02783, EC 6.3.2.9). Catalysed by UDP-N-acetylmuramoylalanine--D-glutamate ligase: C427_0917.
* UDP-N-acetylmuramoyl-L-alanyl-gamma-D-glutamyl-L-lysine <=> UDPMurNAc(oyl-L-Ala-D-gamma-Glu-L-Lys-D-Ala-D-Ala). ATP + UDP-N-acetylmuramoyl-L-alanyl-gamma-D-glutamyl-L-lysine + D-Alanyl-D-alanine <=> ADP + Orthophosphate + UDPMurNAc(oyl-L-Ala-D-gamma-Glu-L-Lys-D-Ala-D-Ala) (R04573, EC 6.3.2.10). Catalysed by UDP-N-acetylmuramoyl-tripeptide--D-alanyl-D-alanine ligase: C427_0915.
* UDPMurNAc(oyl-L-Ala-D-gamma-Glu-L-Lys-D-Ala-D-Ala) <=> MurAc(oyl-L-Ala-D-gamma-Glu-L-Lys-D-Ala-D-Ala)-diphospho-undecaprenol. UDPMurNAc(oyl-L-Ala-D-gamma-Glu-L-Lys-D-Ala-D-Ala) + di-trans,poly-cis-Undecaprenyl phosphate <=> UMP + MurAc(oyl-L-Ala-D-gamma-Glu-L-Lys-D-Ala-D-Ala)-diphospho-undecaprenol (R05629, EC 2.7.8.13). Catalysed by phospho-N-acetylmuramoyl-pentapeptide-transferase: mraY.
* MurAc(oyl-L-Ala-D-gamma-Glu-L-Lys-D-Ala-D-Ala)-diphospho-undecaprenol <=> Undecaprenyl-diphospho-N-acetylmuramoyl-(N-acetylglucosamine)-L-alanyl-gamma-D-glutamyl-L-lysyl-D-alanyl-D-alanine. MurAc(oyl-L-Ala-D-gamma-Glu-L-Lys-D-Ala-D-Ala)-diphospho-undecaprenol + UDP-N-acetyl-alpha-D-glucosamine <=> Undecaprenyl-diphospho-N-acetylmuramoyl-(N-acetylglucosamine)-L-alanyl-gamma-D-glutamyl-L-lysyl-D-alanyl-D-alanine + UDP (R05662, EC 2.4.1.227). Catalysed by UDP-N-acetylglucosamine--N-acetylmuramyl-(pentapeptide) pyrophosphoryl-undecaprenol N-acetylglucosamine transferase: C427_0919.
* XTP <=> Xanthosine 5'-phosphate. XTP + H2O <=> Xanthosine 5'-phosphate + Diphosphate (R02720, EC 3.6.1.66). Catalysed by XTP/dITP diphosphohydrolase: C427_1549.
* 5-Hydroxyindoleacetaldehyde <=> Serotonin. Serotonin + H2O + Oxygen <=> 5-Hydroxyindoleacetaldehyde + Ammonia + Hydrogen peroxide (R02908, EC 1.4.3.4). Catalysed by monoamine oxidase: C427_3115.
* Pantetheine <=> Pantetheine 4'-phosphate. ATP + Pantetheine <=> ADP + Pantetheine 4'-phosphate (R02971, EC 2.7.1.33). Catalysed by type III pantothenate kinase: C427_5189.
* Leukotriene B4 <=> Leukotriene A4. Leukotriene A4 + H2O <=> Leukotriene B4 (R03057, EC 3.3.2.6). Catalysed by leukotriene-A4 hydrolase: C427_3764.
* UDP-N-acetylmuramoyl-L-alanine <=> UDP-N-acetylmuramate. ATP + UDP-N-acetylmuramate + L-Alanine <=> ADP + Orthophosphate + UDP-N-acetylmuramoyl-L-alanine (R03193, EC 6.3.2.8). Catalysed by UDP-N-acetylmuramate--alanine ligase: C427_0920.
* Cyanate <=> Carbamate. Cyanate + H+ + HCO3- <=> CO2 + Carbamate (R03546, EC 4.2.1.104). Catalysed by cyanate lyase: C427_0892.
* Carbamate <=> Carbamoyl phosphate. ATP + Carbamate <=> ADP + Carbamoyl phosphate (R01395, EC 6.3.5.5). Catalysed by carbamoyl-phosphate synthase large subunit: carB; carbamoyl-phosphate synthase small subunit: C427_3153.
* L-Selenocysteine <=> L-Alanine + Hydrogen selenide. L-Selenocysteine + Reduced acceptor <=> Hydrogen selenide + L-Alanine + Acceptor (R03599, EC 4.4.1.16). Catalysed by cysteine desulfurase / selenocysteine lyase: C427_1971, C427_3073.
* Linoleate <=> Phosphatidylcholine. Phosphatidylcholine + H2O <=> 1-Acyl-sn-glycero-3-phosphocholine + Linoleate (R07064, EC 3.1.1.4). Catalysed by phospholipase A1/A2: C427_0773; TAG lipase / steryl ester hydrolase / phospholipase A2 / LPA acyltransferase: C427_1786.
* Glutaminyl-tRNA <=> L-Glutamine. ATP + L-Glutamine + tRNA(Gln) <=> AMP + Diphosphate + Glutaminyl-tRNA (R03652, EC 6.1.1.18). Catalysed by glutaminyl-tRNA synthetase: C427_2958.
* 2-Dehydro-3-deoxy-L-fuconate <=> L-Fuconate. L-Fuconate <=> 2-Dehydro-3-deoxy-L-fuconate + H2O (R03688, EC 4.2.1.68). Catalysed by L-fuconate dehydratase: C427_2303, C427_2322.
* Aminoacetone <=> Methylglyoxal. Aminoacetone + H2O + Oxygen <=> Methylglyoxal + Ammonia + Hydrogen peroxide (R02529, EC 1.4.3.4). Catalysed by monoamine oxidase: C427_3115.
* Phylloquinone <=> Phylloquinol. Phylloquinone + NADH + H+ <=> Phylloquinol + NAD+ (R03816, EC 1.6.5.2). Catalysed by NAD(P)H dehydrogenase (quinone): C427_2512.
* 3-Hydroxyisovaleryl-CoA <=> 3-Methylcrotonyl-CoA. 3-Hydroxyisovaleryl-CoA <=> 3-Methylcrotonyl-CoA + H2O (R04137, EC 4.2.1.17). Catalysed by 3-hydroxyacyl-CoA dehydrogenase / enoyl-CoA hydratase / 3-hydroxybutyryl-CoA epimerase: fadJ; 3-hydroxyacyl-CoA dehydrogenase / enoyl-CoA hydratase / 3-hydroxybutyryl-CoA epimerase / enoyl-CoA isomerase: fadB.
* alpha-D-Galactosyl-(1->4)-beta-D-galactosyl-(1->4)-beta-D-glucosyl-(1<->1)-ceramide <=> Lactosylceramide. alpha-D-Galactosyl-(1->4)-beta-D-galactosyl-(1->4)-beta-D-glucosyl-(1<->1)-ceramide + H2O <=> D-Galactose + Lactosylceramide (R03618, EC 3.2.1.22). Catalysed by alpha-galactosidase: C427_0895.
* (2S,3S)-3-Hydroxy-2-methylbutanoyl-CoA <=> 2-Methylacetoacetyl-CoA. (2S,3S)-3-Hydroxy-2-methylbutanoyl-CoA + NAD+ <=> 2-Methylacetoacetyl-CoA + NADH + H+ (R04203, EC 1.1.1.35). Catalysed by 3-hydroxyacyl-CoA dehydrogenase / enoyl-CoA hydratase / 3-hydroxybutyryl-CoA epimerase: fadJ; 3-hydroxyacyl-CoA dehydrogenase / enoyl-CoA hydratase / 3-hydroxybutyryl-CoA epimerase / enoyl-CoA isomerase: fadB.
* (2S,3S)-3-Hydroxy-2-methylbutanoyl-CoA <=> 2-Methylbut-2-enoyl-CoA. (2S,3S)-3-Hydroxy-2-methylbutanoyl-CoA <=> 2-Methylbut-2-enoyl-CoA + H2O (R04204, EC 4.2.1.17). Catalysed by 3-hydroxyacyl-CoA dehydrogenase / enoyl-CoA hydratase / 3-hydroxybutyryl-CoA epimerase: fadJ; 3-hydroxyacyl-CoA dehydrogenase / enoyl-CoA hydratase / 3-hydroxybutyryl-CoA epimerase / enoyl-CoA isomerase: fadB.
* 2-Methylbut-2-enoyl-CoA <=> (S)-2-Methylbutanoyl-CoA. (S)-2-Methylbutanoyl-CoA + Acceptor <=> 2-Methylbut-2-enoyl-CoA + Reduced acceptor (R03172, EC 1.3.8.7). Catalysed by acyl-CoA dehydrogenase: C427_0823, C427_1313, C427_2998, C427_3929.
* Phenylpropanoate <=> cis-3-(Carboxy-ethyl)-3,5-cyclo-hexadiene-1,2-diol. Phenylpropanoate + Oxygen + NADH + H+ <=> cis-3-(Carboxy-ethyl)-3,5-cyclo-hexadiene-1,2-diol + NAD+ (R06782, EC 1.14.12.19). Catalysed by 3-phenylpropionate/trans-cinnamate dioxygenase ferredoxin reductase component: C427_3050.
* 5-Hydroxykynurenamine <=> 4,6-Dihydroxyquinoline. 5-Hydroxykynurenamine + H2O + Oxygen <=> 4,6-Dihydroxyquinoline + Ammonia + Hydrogen peroxide + H2O (R04908, EC 1.4.3.4). Catalysed by monoamine oxidase: C427_3115.
* L-Selenocystathionine <=> Selenohomocysteine. L-Selenocystathionine + H2O <=> Selenohomocysteine + Ammonia + Pyruvate (R04941, EC 4.4.1.13). Catalysed by cysteine-S-conjugate beta-lyase: C427_4835.
* Selenohomocysteine <=> L-Selenomethionine. Selenohomocysteine + 5-Methyltetrahydropteroyltri-L-glutamate <=> L-Selenomethionine + Tetrahydropteroyltri-L-glutamate (R09365, EC 2.1.1.13, 2.1.1.14). Catalysed by 5-methyltetrahydrofolate--homocysteine methyltransferase: C427_3639; 5-methyltetrahydropteroyltriglutamate--homocysteine methyltransferase: metE.
* L-Selenomethionine <=> Methaneselenol. L-Selenomethionine + H2O <=> Methaneselenol + Ammonia + 2-Oxobutanoate (R04770, EC 4.4.1.11). Catalysed by methionine-gamma-lyase: C427_1477.
* L-Selenomethionine <=> Selenomethionyl-tRNA(Met). ATP + L-Selenomethionine + tRNA(Met) <=> AMP + Diphosphate + Selenomethionyl-tRNA(Met) (R04773, EC 6.1.1.10). Catalysed by methionyl-tRNA synthetase: metG (C427_2064).
* trans-3-Chloroallyl aldehyde <=> trans-3-Chloro-2-propene-1-ol. trans-3-Chloro-2-propene-1-ol + NAD+ <=> trans-3-Chloroallyl aldehyde + NADH + H+ (R05233, EC 1.1.1.1). Catalysed by S-(hydroxymethyl)glutathione dehydrogenase / alcohol dehydrogenase: C427_1938, C427_3955.
* trans-3-Chloro-2-propene-1-ol <=> trans-1,3-Dichloropropene. trans-1,3-Dichloropropene + H2O <=> trans-3-Chloro-2-propene-1-ol + Hydrochloric acid (R05367, EC 3.8.1.5). Catalysed by haloalkane dehalogenase: C427_1826.
* cis-3-Chloroallyl aldehyde <=> cis-3-Chloro-2-propene-1-ol. cis-3-Chloro-2-propene-1-ol + NAD+ <=> cis-3-Chloroallyl aldehyde + NADH + H+ (R05234, EC 1.1.1.1). Catalysed by S-(hydroxymethyl)glutathione dehydrogenase / alcohol dehydrogenase: C427_1938, C427_3955.
* cis-3-Chloro-2-propene-1-ol <=> cis-1,3-Dichloropropene. cis-1,3-Dichloropropene + H2O <=> cis-3-Chloro-2-propene-1-ol + Hydrochloric acid (R05368, EC 3.8.1.5). Catalysed by haloalkane dehalogenase: C427_1826.
* 2-Chloroethanol <=> 1,2-Dichloroethane. 1,2-Dichloroethane + H2O <=> 2-Chloroethanol + Hydrochloric acid (R05284, EC 3.8.1.5). Catalysed by haloalkane dehalogenase: C427_1826.
* Adipyl-CoA <=> 5-Carboxy-2-pentenoyl-CoA. Adipyl-CoA + FAD <=> 5-Carboxy-2-pentenoyl-CoA + FADH2 (R06943, EC 1.3.99.-). Catalysed by acyl-CoA dehydrogenase: C427_0256.
* 2-Chloromaleylacetate <=> 2-Maleylacetate. 2-Chloromaleylacetate + NADH <=> 2-Maleylacetate + NAD+ + Cl- (R05355, EC 1.3.1.32). Catalysed by maleylacetate reductase: C427_5376.
* cis-2-Chloro-4-carboxymethylenebut-2-en-1,4-olide <=> 2-Chloromaleylacetate. cis-2-Chloro-4-carboxymethylenebut-2-en-1,4-olide + H2O <=> 2-Chloromaleylacetate (R05511, EC 3.1.1.45). Catalysed by carboxymethylenebutenolidase: C427_3529.
* Reduced riboflavin <=> Riboflavin. Reduced riboflavin + NADP+ <=> Riboflavin + NADPH + H+ (R05707, EC 1.5.1.41). Catalysed by NAD(P)H-flavin reductase: fre.
* 4'-Hydroxyacetophenone <=> 4-Hydroxyphenyl acetate. 4'-Hydroxyacetophenone + NADPH + H+ + Oxygen <=> 4-Hydroxyphenyl acetate + NADP+ + H2O (R06892, EC 1.14.13.84). Catalysed by 4-hydroxyacetophenone monooxygenase: C427_5372.
* 1-(1-Alkenyl)-sn-glycero-3-phosphoethanolamine <=> O-1-Alk-1-enyl-2-acyl-sn-glycero-3-phosphoethanolamine. O-1-Alk-1-enyl-2-acyl-sn-glycero-3-phosphoethanolamine + H2O <=> 1-(1-Alkenyl)-sn-glycero-3-phosphoethanolamine + Carboxylate (R07379, EC 3.1.1.4). Catalysed by phospholipase A1/A2: C427_0773; TAG lipase / steryl ester hydrolase / phospholipase A2 / LPA acyltransferase: C427_1786.
* 4-Fluoromuconolactone <=> 2-Maleylacetate. 4-Fluoromuconolactone + H2O <=> 2-Maleylacetate + Hydrofluoric acid (R08121, EC 3.1.1.45). Catalysed by carboxymethylenebutenolidase: C427_3529.
* Reduced riboflavin <=> Riboflavin. Reduced riboflavin + NAD+ <=> Riboflavin + NADH + H+ (R09750, EC 1.5.1.41). Catalysed by NAD(P)H-flavin reductase: fre.
* Linamarin <=> Acetone cyanohydrin. Linamarin + H2O <=> Acetone cyanohydrin + beta-D-Glucose (R10040, EC 3.2.1.21). Catalysed by beta-glucosidase: C427_1114, C427_1115, C427_1401, C427_3394, C427_3396.
* (S)-2-Aminobutanoate <=> 2-Oxobutanoate. (S)-2-Aminobutanoate + 2-Oxoglutarate <=> 2-Oxobutanoate + L-Glutamate (R10991, EC 2.6.1.42). Catalysed by branched-chain amino acid aminotransferase: C427_3917.
* (S)-2-Aminobutanoate <=> gamma-L-Glutamyl-L-2-aminobutyrate. ATP + L-Glutamate + (S)-2-Aminobutanoate <=> ADP + Orthophosphate + gamma-L-Glutamyl-L-2-aminobutyrate (R10993, EC 6.3.2.2). Catalysed by glutamate---cysteine ligase: C427_3574.
* gamma-L-Glutamyl-L-2-aminobutyrate <=> Ophthalmate. ATP + gamma-L-Glutamyl-L-2-aminobutyrate + Glycine <=> ADP + Orthophosphate + Ophthalmate (R10994, EC 6.3.2.3). Catalysed by glutathione synthase: C427_4242.
* H. pylori KDO2-lipid IVA <=> Stearoyl-KDO2-lipid IVA. Octadecanoyl-[acyl-carrier protein] + H. pylori KDO2-lipid IVA <=> Stearoyl-KDO2-lipid IVA + Acyl-carrier protein (R12193, EC 2.3.1.-). Catalysed by Kdo2-lipid IVA lauroyltransferase/acyltransferase: C427_4466.
* Acyl-[acyl-carrier protein] <=> Acyl phosphate. Acyl-[acyl-carrier protein] + Orthophosphate <=> Acyl phosphate + Acyl-carrier protein (R12240, EC 2.3.1.274). Catalysed by phosphate acyltransferase: C427_2803.
* Daidzin <=> Daidzein. Daidzin + H2O <=> Daidzein + beta-D-Glucose (R13051, EC 3.2.1.21). Catalysed by beta-glucosidase: C427_1114, C427_1115, C427_1401, C427_3394, C427_3396.
* D-Cysteate <=> Pyruvate. D-Cysteate + H2O <=> Pyruvate + HSO3- + Ammonia (R13759). Catalysed by L-cysteate sulfo-lyase: C427_0873, C427_3081.
* Acyl-[acyl-carrier protein] + Malonyl-[acyl-carrier protein] <=> 3-Oxoacyl-[acyl-carrier protein] + CO2 + Acyl-carrier protein (R02768, EC 2.3.1.179, 2.3.1.41). Catalysed by 3-oxoacyl-[acyl-carrier-protein] synthase I: C427_1386; 3-oxoacyl-[acyl-carrier-protein] synthase II: C427_2808.
* 1,3,4,6-Tetrachloro-1,4-cyclohexadiene + H2O <=> 2,4,5-Trichloro-2,5-cyclohexadiene-1-ol + Hydrochloric acid (R05369, EC 3.8.1.5). Catalysed by haloalkane dehalogenase: C427_1826.
* 2,4,5-Trichloro-2,5-cyclohexadiene-1-ol + H2O <=> 2,5-Dichloro-2,5-cyclohexadiene-1,4-diol + Hydrochloric acid (R05370, EC 3.8.1.5). Catalysed by haloalkane dehalogenase: C427_1826.

[Other genes on the map]
* C427_2857: cytochrome c oxidase, cbb3-type subunit I [K00404; EC 7.1.1.9]
* C427_2856: cbb3-type cytochrome c oxidase subunit II [K00405]
* C427_2854: cytochrome c oxidase, cbb3-type subunit III [K00406]
* C427_2855: cbb3-type cytochrome oxidase subunit [K00407]
* C427_4573: ubiquinol-cytochrome c reductase, iron-sulfur subunit [K00411; EC 7.1.1.8]
* C427_4572: cytochrome b/b6-like protein [K00412]
* C427_4571: cytochrome c1 [K00413]
* C427_5203: stearoyl-CoA 9-desaturase [K00507; EC 1.14.19.1]
* C427_5620: F0F1 ATP synthase subunit [K02108]
* C427_5618: F0F1 ATP synthase subunit [K02109]
* C427_5619: F0F1 ATP synthase subunit [K02110]
* C427_5616: ATP synthase F1 subunit alpha [K02111; EC 7.1.2.2, 7.2.2.1]
* C427_5614: ATP synthase F1 subunit beta [K02112; EC 7.1.2.2, 7.2.2.1]
* C427_5617: ATP synthase F1 subunit delta [K02113]
* C427_5613: F0F1 ATP synthase subunit epsilon [K02114]
* C427_5615: F0F1 ATP synthase subunit gamma [K02115]
* C427_5407: cytochrome [K02258]
* coxA (C427_1558): cytochrome c oxidase subunit I [K02274; EC 7.1.1.9]
* coxA (C427_5406): cytochrome-c oxidase [K02274; EC 7.1.1.9]
* C427_5405: cytochrome c oxidase subunit II [K02275; EC 7.1.1.9]
* C427_1557: hypothetical protein [K02276; EC 7.1.1.9]
* C427_5410: cytochrome c oxidase subunit III [K02276; EC 7.1.1.9]
* C427_1555: hypothetical protein [K02277; EC 7.1.1.9]
* C427_3412: cytochrome o ubiquinol oxidase subunit III [K02299]
* cyoD (C427_3411): cytochrome o ubiquinol oxidase subunit IV [K02300]
* nagB (C427_0353): glucosamine-6-phosphate isomerase [K02564; EC 3.5.99.6]
* C427_0912: penicillin-binding protein transpeptidase [K03587; EC 3.4.16.4]
* C427_2913: FAD-dependent pyridine nucleotide-disulfide oxidoreductase [K03885; EC 1.6.5.9]
* C427_0418: penicillin-binding protein 1B [K05365; EC 2.4.99.28, 3.4.16.4]
* C427_5034: penicillin-binding protein [K05366; EC 2.4.99.28, 3.4.16.4]
* C427_3479: peptidoglycan glycosyltransferase [K05515; EC 3.4.16.4]
* C427_3484: serine-type D-Ala-D-Ala carboxypeptidase [K07258; EC 3.4.16.4]
* C427_4328: hypothetical protein [K21469; EC 3.4.16.4]
* C427_2135: Fatty acid desaturase [K22769; EC 1.14.19.-]
* C427_2136: hypothetical protein [K22770]
* C427_2311: hypothetical protein [K29028; EC 5.1.3.29]
* C427_2746: fumarylacetoacetate (FAA) hydrolase [K29029; EC 5.3.2.2]

Name of this pathway: Metabolic pathways - Paraglaciecola psychrophila
KEGG pathway gps01100

[Modules complete in this genome]
* Valine/isoleucine biosynthesis, pyruvate => valine / 2-oxobutanoate => isoleucine (M00019)
* Serine biosynthesis, glycerate-3P => serine (M00020)
* Cysteine biosynthesis, serine => cysteine (M00021)
* Shikimate pathway, phosphoenolpyruvate + erythrose-4P => chorismate (M00022)
* Tryptophan biosynthesis, chorismate => tryptophan (M00023)
* Riboflavin biosynthesis, plants and bacteria, GTP => riboflavin/FMN/FAD (M00125)
* Tetrahydrofolate biosynthesis, GTP => THF (M00126)
* C10-C20 isoprenoid biosynthesis, bacteria (M00364)
* Histidine biosynthesis, PRPP => histidine (M00026)
* Ornithine biosynthesis, glutamate => ornithine (M00028)
* De novo purine biosynthesis, PRPP + glutamine => IMP (M00048)
* Adenine ribonucleotide biosynthesis, IMP => ADP,ATP (M00049)
* Guanine ribonucleotide biosynthesis, IMP => GDP,GTP (M00050)
* Pyrimidine ribonucleotide biosynthesis, UMP => UDP/UTP,CDP/CTP (M00052)
* Cytochrome c oxidase, cbb3-type (M00156)
* Deoxyribonucleotide biosynthesis, ADP/GDP/CDP/UDP => dATP/dGTP/dCTP/dUTP (M00053)
* Leucine degradation, leucine => acetoacetate + acetyl-CoA (M00036)
* beta-Oxidation, acyl-CoA synthesis (M00086)
* Polyamine biosynthesis, arginine => agmatine => putrescine => spermidine (M00133)
* Glucuronate degradation, glucuronate => pyruvate + glyceraldehyde-3P (M00061)
* CMP-KDO biosynthesis, ribulose-5P => CMP-KDO (M00063)
* C1-unit interconversion, prokaryotes (M00140)
* Histidine degradation, histidine => N-formiminoglutamate => glutamate (M00045)
* Succinate dehydrogenase, prokaryotes (M00149)
* Citrate cycle, first carbon oxidation, oxaloacetate => 2-oxoglutarate (M00010)
* Citrate cycle, second carbon oxidation, 2-oxoglutarate => oxaloacetate (M00011)
* Glyoxylate cycle (M00012)
* Glycolysis, core module involving three-carbon compounds (M00002)
* Gluconeogenesis, oxaloacetate => fructose-6P (M00003)
* Pentose phosphate pathway (Pentose phosphate cycle) (M00004)
* PRPP biosynthesis, ribose-5P => PRPP (M00005)
* Pentose phosphate pathway, oxidative phase, glucose-6P => ribulose-5P (M00006)
* Glycolysis (Embden-Meyerhof pathway), glucose => pyruvate (M00001)
* NAD biosynthesis, aspartate => quinolinate => NAD (M00115)
* Glutathione biosynthesis, glutamate => glutathione (M00118)
* Pentose phosphate pathway, non-oxidative phase, fructose-6P => ribose-5P (M00007)
* Entner-Doudoroff pathway, glucose-6P => glyceraldehyde-3P + pyruvate (M00008)
* Citrate cycle (TCA cycle, Krebs cycle) (M00009)
* Proline biosynthesis, glutamate => proline (M00015)
* Lysine biosynthesis, succinyl-DAP pathway, aspartate => lysine (M00016)
* Threonine biosynthesis, aspartate => homoserine => threonine (M00018)
* Coenzyme A biosynthesis, pantothenate => CoA (M00120)
* Cobalamin biosynthesis, cobyrinate a,c-diamide => cobalamin (M00122)
* Biotin biosynthesis, pimeloyl-ACP/CoA => biotin (M00123)
* Pyridoxal phosphate biosynthesis, erythrose-4P => pyridoxal-P (M00124)
* C5 isoprenoid biosynthesis, non-mevalonate pathway (M00096)
* Lycopene biosynthesis, geranylgeranyl-PP => lycopene (M00097)
* Assimilatory sulfate reduction, sulfate => H2S (M00176)
* Cytochrome bc1 complex respiratory unit (M00151)
* Cytochrome c oxidase, prokaryotes (M00155)
* UDP-Glc biosynthesis, Glc => UDP-Glc (M00549)
* Betaine biosynthesis, choline => betaine (M00555)
* Glycine cleavage system (M00621)
* Galactose degradation, Leloir pathway, galactose => alpha-D-glucose-1P (M00632)
* Cytochrome o ubiquinol oxidase (M00417)
* UDP-Gal biosynthesis, Gal => UDP-Gal (M00554)
* Isoleucine biosynthesis, threonine => 2-oxobutanoate => isoleucine (M00570)
* F-type ATPase, prokaryotes and chloroplasts (M00157)
* Phosphate acetyltransferase-acetate kinase pathway, acetyl-CoA => acetate (M00579)
* Leucine biosynthesis, 2-oxoisovalerate => 2-oxoisocaproate (M00432)
* Fatty acid biosynthesis, initiation (M00082)
* Fatty acid biosynthesis, elongation (M00083)
* CAM (Crassulacean acid metabolism), dark (M00168)
* Pyruvate oxidation, pyruvate => acetyl-CoA (M00307)
* beta-Oxidation (M00087)
* Arginine biosynthesis, ornithine => arginine (M00844)
* Glycogen degradation, glycogen => glucose-6P (M00855)
* dTDP-L-Rha biosynthesis, Glc-1P => dTDP-L-Rha (M00793)
* Glycogen biosynthesis, glucose-1P => glycogen/starch (M00854)
* Lipoic acid biosynthesis, plants and bacteria, octanoyl-ACP => dihydrolipoyl-E2/H (M00881)
* Molybdenum cofactor biosynthesis, GTP => molybdenum cofactor (M00880)
* Pyrimidine degradation, uracil => 3-hydroxypropanoate (M00939)
* Proline degradation, proline => glutamate (M00970)
* Guanine ribonucleotide degradation, GMP => Urate (M00959)
* UDP-GlcNAc biosynthesis, prokaryotes, Fru-6P => UDP-GlcNAc (M00909)
* Thiamine salvage pathway, HMP/HET => TMP (M00899)
* UDP-MurNAc biosynthesis, Fru-6P => UDP-MurNAc (M00995)
* GDP-L-Fuc biosynthesis, GDP-Man => GDP-L-Fuc (M01016)
* UDP-GlcA/GalA biosynthesis, UDP-Glc => UDP-GlcA => UDP-GalA (M00999)
* UDP-MurNAc biosynthesis, anhMurNAc => UDP-MurNAc (M00996)
* UDP-Galf biosynthesis, UDP-Glc => UDP-Galf (M01004)
* Methylcitrate cycle (M00982)
* GDP-Man biosynthesis, Fru-6P => GDP-Man (M01000)

[Related pathways]
* Glycolysis / Gluconeogenesis; Citrate cycle (TCA cycle); Pentose phosphate pathway; Pentose and glucuronate interconversions; Fructose and mannose metabolism; Galactose metabolism; Ascorbate and aldarate metabolism; Fatty acid biosynthesis; Fatty acid degradation; Ubiquinone and other terpenoid-quinone biosynthesis; Oxidative phosphorylation; Arginine biosynthesis; Purine metabolism; Pyrimidine metabolism; Alanine, aspartate and glutamate metabolism; Glycine, serine and threonine metabolism; Monobactam biosynthesis; Cysteine and methionine metabolism; Valine, leucine and isoleucine degradation; Valine, leucine and isoleucine biosynthesis; Lysine biosynthesis; Lysine degradation; Arginine and proline metabolism; Carbapenem biosynthesis; Histidine metabolism; Tyrosine metabolism; Phenylalanine metabolism; Chlorocyclohexane and chlorobenzene degradation; Benzoate degradation; Fluorobenzoate degradation; Tryptophan metabolism; Phenylalanine, tyrosine and tryptophan biosynthesis; Novobiocin biosynthesis; beta-Alanine metabolism; Taurine and hypotaurine metabolism; Selenocompound metabolism; Cyanoamino acid metabolism; D-Amino acid metabolism; Glutathione metabolism; Starch and sucrose metabolism; Other glycan degradation; Amino sugar and nucleotide sugar metabolism; Streptomycin biosynthesis; Polyketide sugar unit biosynthesis; Acarbose and validamycin biosynthesis; Lipopolysaccharide biosynthesis; O-Antigen nucleotide sugar biosynthesis; O-Antigen repeat unit biosynthesis; Exopolysaccharide biosynthesis; Peptidoglycan biosynthesis; Teichoic acid biosynthesis; Glycerolipid metabolism; Inositol phosphate metabolism; Glycerophospholipid metabolism; Ether lipid metabolism; Arachidonic acid metabolism; alpha-Linolenic acid metabolism; Sphingolipid metabolism; Pyruvate metabolism; Toluene degradation; Chloroalkane and chloroalkene degradation; Naphthalene degradation; Aminobenzoate degradation; Glyoxylate and dicarboxylate metabolism; Nitrotoluene degradation; Propanoate metabolism; Styrene degradation; Butanoate metabolism; C5-Branched dibasic acid metabolism; One carbon pool by folate; Methane metabolism; Carbon fixation by Calvin cycle; Other carbon fixation pathways; Thiamine metabolism; Riboflavin metabolism; Vitamin B6 metabolism; Nicotinate and nicotinamide metabolism; Pantothenate and CoA biosynthesis; Biotin metabolism; Lipoic acid metabolism; Folate biosynthesis; Porphyrin metabolism; Terpenoid backbone biosynthesis; Carotenoid biosynthesis; Pinene, camphor and geraniol degradation; Nitrogen metabolism; Sulfur metabolism; Caprolactam degradation; Degradation of flavonoids; Biosynthesis of various plant secondary metabolites; Biosynthesis of unsaturated fatty acids
